# Cardiolipin Biosynthesis CL(a-13:0/i-21:0/i-13:0/18:2(9Z,11Z)) (SMP0048281, PW049187)

Organism: Homo sapiens
Category: Disease

## Reactions
1. NADH + Dihydroxyacetone phosphate + Hydrogen Ion => NAD + Glycerol 3-phosphate; catalysed by Glycerol-3-phosphate dehydrogenase [NAD(+)], cytoplasmic (GPD1)
2. Anteisotridecanoyl-CoA + Glycerol 3-phosphate => Coenzyme A + LPA(a-13:0/0:0); catalysed by Glycerol-3-phosphate acyltransferase 1, mitochondrial (GPAM)
3. Isoheneicosanoyl-CoA + LPA(a-13:0/0:0) => Coenzyme A + PA(a-13:0/i-21:0); catalysed by 1-acyl-sn-glycerol-3-phosphate acyltransferase epsilon (AGPAT5)
4. Cytidine triphosphate + PA(a-13:0/i-21:0) => CDP-DG(a-13:0/i-21:0) + Pyrophosphate; catalysed by Phosphatidate cytidylyltransferase 2 (CDS2); EC 2.7.7.41
5. CDP-DG(a-13:0/i-21:0) + Glycerol 3-phosphate => Cytidine monophosphate + PGP(a-13:0/i-21:0); catalysed by CDP-diacylglycerol--glycerol-3-phosphate 3-phosphatidyltransferase, mitochondrial (PGS1); EC 2.7.8.5
6. PGP(a-13:0/i-21:0) + Water => PG(a-13:0/i-21:0) + Phosphate; catalysed by Phosphatidylglycerophosphatase and protein-tyrosine phosphatase 1 (PTPMT1)
7. PG(a-13:0/i-21:0) + CDP-DG(i-13:0/18:2(9Z,11Z)) => Cytidine monophosphate + CL(a-13:0/i-21:0/i-13:0/18:2(9Z,11Z)); catalysed by Cardiolipin synthase (CRLS1)

## Linked pathways
Glycolysis via Dihydroxyacetone phosphate

## Proteins
Phosphatidate cytidylyltransferase 2 (CDS2, O95674); Cardiolipin synthase (CRLS1, Q9UJA2); CDP-diacylglycerol--glycerol-3-phosphate 3-phosphatidyltransferase, mitochondrial (PGS1, Q32NB8); Glycerol-3-phosphate acyltransferase 1, mitochondrial (GPAM, Q9HCL2); Glycerol-3-phosphate dehydrogenase [NAD(+)], cytoplasmic (GPD1, P21695); Phosphatidylglycerophosphatase and protein-tyrosine phosphatase 1 (PTPMT1, Q8WUK0); 1-acyl-sn-glycerol-3-phosphate acyltransferase epsilon (AGPAT5, Q9NUQ2)

## Metabolites
Anteisotridecanoyl-CoA; CDP-DG(a-13:0/i-21:0); CDP-DG(i-13:0/18:2(9Z,11Z)); CL(a-13:0/i-21:0/i-13:0/18:2(9Z,11Z)); Coenzyme A; Cytidine monophosphate; Cytidine triphosphate; Dihydroxyacetone phosphate; Glycerol 3-phosphate; Hydrogen Ion; Isoheneicosanoyl-CoA; LPA(a-13:0/0:0); NAD; NADH; PA(a-13:0/i-21:0); PG(a-13:0/i-21:0); PGP(a-13:0/i-21:0); Phosphate; Pyrophosphate; Water

## Description
Cardiolipin (CL) is an important component of the inner mitochondrial membrane where it constitutes about 20% of the total lipid composition. It is essential for the optimal function of numerous enzymes that are involved in mitochondrial energy metabolism. (Wikipedia) Cardiolipin biosynthesis occurs mainly in the mitochondria, but there also exists an alternative synthesis route for CDP-diacylglycerol that takes place in the endoplasmic reticulum. This second route may supplement this pathway. All membrane-localized enzymes are coloured dark green in the image. First, dihydroxyacetone phosphate (or glycerone phosphate) from glycolysis is used by the cytosolic enzyme glycerol-3-phosphate dehydrogenase [NAD(+)] to synthesize sn-glycerol 3-phosphate. Second, the mitochondrial outer membrane enzyme glycerol-3-phosphate acyltransferase esterifies an acyl-group to the sn-1 position of sn-glycerol 3-phosphate to form 1-acyl-sn-glycerol 3-phosphate (lysophosphatidic acid or LPA). Third, the enzyme 1-acyl-sn-glycerol-3-phosphate acyltransferase converts LPA into phosphatidic acid (PA or 1,2-diacyl-sn-glycerol 3-phosphate) by esterifying an acyl-group to the sn-2 position of the glycerol backbone. PA is then transferred to the inner mitochondrial membrane to continue cardiolipin synthesis. Fourth, magnesium-dependent phosphatidate cytidylyltransferase catalyzes the conversion of PA into CDP-diacylglycerol. Fifth, CDP-diacylglycerol--glycerol-3-phosphate 3-phosphatidyltransferase synthesizes phosphatidylglycerophosphate (PGP). Sixth, phosphatidylglycerophosphatase and protein-tyrosine phosphatase dephosphorylates PGP to form phosphatidylglycerol (PG). Last, cardiolipin synthase catalyzes the synthesis of cardiolipin by transferring a phosphatidyl group from a second CDP-diacylglycerol to PG. It requires a divalent metal cation cofactor. Newly synthesized cardiolipins undergo remodeling, a process carried out by the enzyme tafazzin. A mutated tafazzin gene disrupts this post-synthetic remodeling and causes Barth syndrome (BTHS), an X-linked human disease (PMID: 16973164). BTHS patients seem to lack acyl specificity and consequently, many potential cardiolipin species can exist (PMID: 16226238).

## References
PMID 16678169, PMID 21173190, PMID 22409430, PMID 18238778, PMID 16460752, PMID 24549054, PMID 7772607, PMID 14702039, PMID 17974005